One subsystem of GCA_000018045.1 (dienerlab/2026_strain_course), a genome-scale metabolic model of an organism or community that the file does not name: 5 reactions and 5 genes.

1. 5,10-methylenetetrahydrofolate:NADP+ oxidoreductase, EC 1.5.1.5
   NADP + 5-10-Methylenetetrahydrofolate <-> NADPH + 5-10-Methenyltetrahydrofolate  (cytosol)
   Genes: CP000822_1_2175
   KEGG R01220; MetaNetX MNXR101749

2. 5,10-Methenyltetrahydrofolate 5-hydrolase(decyclizing), EC 3.5.4.9
   H2O + 5-10-Methenyltetrahydrofolate <-> H+ + 10-Formyltetrahydrofolate  (cytosol)
   Genes: CP000822_1_2175
   KEGG R01655; MetaNetX MNXR101748

3. formate dehydrogenase (ferredoxin), EC 1.17.98.4
   H+ + CO2 + 2 Reducedferredoxin -> Formate + 2 Oxidizedferredoxin  (cytosol)
   Genes: CP000822_1_1084 or CP000822_1_1511 or CP000822_1_3165 or CP000822_1_476

4. Formate:tetrahydrofolate ligase (ADP-forming), EC 6.3.4.3
   ATP + Formate + Tetrahydrofolate -> Phosphate + ADP + 10-Formyltetrahydrofolate  (cytosol)
   KEGG R00943; MetaNetX MNXR99672

5. formate dehydrogenase (hydrogenase), EC 1.17.98.4
   H+ + Formate -> CO2 + H2  (cytosol)
   Genes: CP000822_1_1084 or CP000822_1_1511 or CP000822_1_3165 or CP000822_1_476

Subsystem: LWP-GS